490.259 (emmamglass/ProbioticsAndWomensHealth): Pantothenate and CoA biosynthesis
Organism: Neisseria sicca
12 reactions and 14 genes.
The model file names no subsystems; reactions are grouped by the subsystem or pathway that their identifiers have in BiGG, VMH, KEGG or MetaCyc, so a group may be only a fragment of its pathway.
Identifiers like nmj:NM96_09260 are KEGG genes, often of other species, which seem to stand in for this genome's matching genes.

- 2 Pyruvate + H+ -> ALCTT + CO2 in the cytosol. Acetolactate Synthase (EC 2.2.1.6), encoded by nmj:NM96_09260 or nsi:A6J88_01100 or rub:GBA63_11955.
- NADPH + H+ + ALCTT <-> 2,3-Dihydroxy-isovalerate + NADP in the cytosol. 2,3-Dihydroxy-3-Methylbutanoate:Nadp+ Oxidoreductase (Isomerizing) (EC 1.1.1.86), encoded by nel:NELON_03545.
- 2,3-Dihydroxy-isovalerate -> H2O + 3-Methyl-2-oxobutanoate in the cytosol. 2,3-Dihydroxy-3-methylbutanoate hydro-lyase (EC 4.2.1.9), encoded by nsi:A6J88_08395.
- 3-Methyl-2-oxobutanoate + H2O + 5-10-Methylenetetrahydrofolate <-> 2-Dehydropantoate + Tetrahydrofolate in the cytosol. 3-CH3-2-OXOBUTANOATE-OH-CH3-XFER-RXN (EC 2.1.2.11), encoded by nsi:A6J88_10940.
- PAN + ATP <-> ADP + H+ + 4-phosphopantothenate in the cytosol. ATP:pantothenate 4'-phosphotransferase (EC 2.7.1.33), encoded by nmj:NM96_13275.
- 4-phosphopantothenate + CTP + L-Cysteine -> CMP + PPi + 2 H+ + (R)-4'-Phosphopantothenoyl-L-cysteine in the cytosol. (R)-4'-Phosphopantothenate:L-Cysteine Ligase (EC 6.3.2.5), encoded by nsi:A6J88_05815.
- (R)-4'-Phosphopantothenoyl-L-cysteine + H+ -> Phosphopantetheine + CO2 in the cytosol. N-[(R)-4'-Phosphopantothenoyl]-L-cysteine carboxy-lyase (EC 4.1.1.36), encoded by nsi:A6J88_05815.
- Pantetheine + ATP <-> Phosphopantetheine + ADP + H+ in the cytosol. ATP:pantothenate 4'-phosphotransferase (EC 2.7.1.33, 2.7.1.34), encoded by nmj:NM96_13275.
- ATP + Phosphopantetheine -> PPi + Dephospho-CoA in the cytosol. Pantetheine-Phosphate Adenylyltransferase (EC 2.7.7.3), encoded by nsi:A6J88_04245.
- Dephospho-CoA + ATP -> ADP + CoA + H+ in the cytosol. Dephospho-Coa Kinase (EC 2.7.1.24), encoded by asu:Asuc_0609 or nsi:A6J88_05735 or amo:Anamo_1411.
- N-Pantothenoylcysteine + ATP <-> ADP + H+ + (R)-4'-Phosphopantothenoyl-L-cysteine in the cytosol. ATP:pantothenate 4'-phosphotransferase (EC 2.7.1.33), encoded by nmj:NM96_13275.
- apo-ACP + CoA <-> Adenosine 3-5-bisphosphate + ACP in the cytosol. CoA:apo-[acyl-carrier-protein] pantetheinephosphotransferase (EC 2.7.8.-, 2.7.8.7), encoded by nsi:A6J88_00275 or nci:NCTC10296_00707.